Purine metabolism - Cobetia sp. UIB-001
KEGG pathway cobu00230
Organism: Cobetia sp. UIB-001 (Prokaryotes > Bacteria > other Gammaproteobacteria > Cobetia)
The steps and any description are KEGG's general ones. This genome's genes are matched to them by orthology.
Only part of this genome's gene assignments is listed here.
Class: Metabolism > Nucleotide metabolism

## De novo purine biosynthesis, PRPP + glutamine => IMP (module M00048, complete in this genome)
1. 5-Phospho-alpha-D-ribose 1-diphosphate + L-Glutamine => 5-Phosphoribosylamine. 5-Phosphoribosylamine + Diphosphate + L-Glutamate <=> L-Glutamine + 5-Phospho-alpha-D-ribose 1-diphosphate + H2O (R01072, EC 2.4.2.14). Catalysed by amidophosphoribosyltransferase: purF (HA399_05130).
2. 5-Phosphoribosylamine => 5'-Phosphoribosylglycinamide. Reaction R04144.
3. 5'-Phosphoribosylglycinamide => 5'-Phosphoribosyl-N-formylglycinamide. Reaction R04325 or R06974.
4. 5'-Phosphoribosyl-N-formylglycinamide => 2-(Formamido)-N1-(5'-phosphoribosyl)acetamidine. ATP + 5'-Phosphoribosyl-N-formylglycinamide + L-Glutamine + H2O <=> ADP + Orthophosphate + 2-(Formamido)-N1-(5'-phosphoribosyl)acetamidine + L-Glutamate (R04463, EC 6.3.5.3). Catalysed by phosphoribosylformylglycinamidine synthase: purL (HA399_14895).
5. 2-(Formamido)-N1-(5'-phosphoribosyl)acetamidine => Aminoimidazole ribotide. ATP + 2-(Formamido)-N1-(5'-phosphoribosyl)acetamidine <=> ADP + Orthophosphate + Aminoimidazole ribotide (R04208, EC 6.3.3.1). Catalysed by phosphoribosylformylglycinamidine cyclo-ligase: purM (HA399_11530).
6. Aminoimidazole ribotide => 5-Carboxyamino-1-(5-phospho-D-ribosyl)imidazole. Reaction R07404.
7. 5-Carboxyamino-1-(5-phospho-D-ribosyl)imidazole <=> 1-(5-Phospho-D-ribosyl)-5-amino-4-imidazolecarboxylate. Reaction R07405.
8. 1-(5-Phospho-D-ribosyl)-5-amino-4-imidazolecarboxylate <=> 1-(5'-Phosphoribosyl)-5-amino-4-(N-succinocarboxamide)-imidazole. Reaction R04591.
9. 1-(5'-Phosphoribosyl)-5-amino-4-(N-succinocarboxamide)-imidazole <=> 1-(5'-Phosphoribosyl)-5-amino-4-imidazolecarboxamide. 1-(5'-Phosphoribosyl)-5-amino-4-(N-succinocarboxamide)-imidazole <=> Fumarate + 1-(5'-Phosphoribosyl)-5-amino-4-imidazolecarboxamide (R04559, EC 4.3.2.2). Catalysed by adenylosuccinate lyase: purB (HA399_13545).
10. 1-(5'-Phosphoribosyl)-5-amino-4-imidazolecarboxamide => 1-(5'-Phosphoribosyl)-5-formamido-4-imidazolecarboxamide. 10-Formyltetrahydrofolate + 1-(5'-Phosphoribosyl)-5-amino-4-imidazolecarboxamide <=> Tetrahydrofolate + 1-(5'-Phosphoribosyl)-5-formamido-4-imidazolecarboxamide (R04560, EC 2.1.2.3). Catalysed by phosphoribosylaminoimidazolecarboxamide formyltransferase / IMP cyclohydrolase: purH (HA399_04045).
11. 1-(5'-Phosphoribosyl)-5-formamido-4-imidazolecarboxamide <=> IMP. IMP + H2O <=> 1-(5'-Phosphoribosyl)-5-formamido-4-imidazolecarboxamide (R01127, EC 3.5.4.10). Catalysed by phosphoribosylaminoimidazolecarboxamide formyltransferase / IMP cyclohydrolase: purH.

## Adenine ribonucleotide biosynthesis, IMP => ADP,ATP (module M00049, complete in this genome)
1. IMP => N6-(1,2-Dicarboxyethyl)-AMP. Reaction R01135.
2. N6-(1,2-Dicarboxyethyl)-AMP => AMP. N6-(1,2-Dicarboxyethyl)-AMP <=> Fumarate + AMP (R01083, EC 4.3.2.2). Catalysed by adenylosuccinate lyase: purB.
3. AMP <=> ADP. Reaction R00127 or R00333.
4. ADP <=> ATP. ATP + NDP <=> ADP + Nucleoside triphosphate (R00331, EC 2.7.4.6). Catalysed by nucleoside-diphosphate kinase: ndk (HA399_14495).

## Guanine ribonucleotide biosynthesis, IMP => GDP,GTP (module M00050, partly present)
1. IMP => Xanthosine 5'-phosphate. Reaction R01130.
2. Xanthosine 5'-phosphate => GMP. ATP + Xanthosine 5'-phosphate + Ammonia <=> AMP + Diphosphate + GMP (R01230, EC 6.3.5.2). Catalysed by GMP synthase (glutamine-hydrolysing): guaA (HA399_01995). Alternatively: ATP + Xanthosine 5'-phosphate + L-Glutamine + H2O <=> AMP + Diphosphate + GMP + L-Glutamate (R01231, EC 6.3.5.2). Catalysed by GMP synthase (glutamine-hydrolysing): guaA.
3. GMP <=> GDP. Reaction R00332.
4. GDP <=> GTP. ATP + GDP <=> ADP + GTP (R00330, EC 2.7.4.6). Catalysed by nucleoside-diphosphate kinase: ndk.

## Further reactions
  dADP <=> dATP. ATP + dADP <=> ADP + dATP (R01137, EC 2.7.4.6). Catalysed by nucleoside-diphosphate kinase: ndk.
  Xanthine => Xanthosine 5'-phosphate. Xanthosine 5'-phosphate + Diphosphate <=> Xanthine + 5-Phospho-alpha-D-ribose 1-diphosphate (R02142, EC 2.4.2.22). Catalysed by xanthine phosphoribosyltransferase: gpt (HA399_11860).
  Urea => HCO3- + Ammonia. Urea + 2 H2O <=> HCO3- + 2 Ammonia (R13420, EC 3.5.1.5). Catalysed by urease subunit alpha: ureC (HA399_11005); urease subunit gamma: ureA (HA399_11015).
  ATP => AMP. ATP + H2O <=> AMP + Diphosphate (R00087, EC 3.6.1.9). Catalysed by nucleoside triphosphate diphosphatase: mazG (HA399_04695).
  Guanine => GMP. GMP + Diphosphate <=> Guanine + 5-Phospho-alpha-D-ribose 1-diphosphate (R01229, EC 2.4.2.22). Catalysed by xanthine phosphoribosyltransferase: gpt.
  dGDP <=> dGTP. ATP + dGDP <=> ADP + dGTP (R01857, EC 2.7.4.6). Catalysed by nucleoside-diphosphate kinase: ndk.
  N6-Succino-2-amino-2'-deoxyadenylate => dZMP. N6-Succino-2-amino-2'-deoxyadenylate <=> dZMP + Fumarate (R12851, EC 4.3.2.2). Catalysed by adenylosuccinate lyase: purB.
  dZDP => dZTP. dZDP + ATP <=> dZTP + ADP (R12853, EC 2.7.4.6). Catalysed by nucleoside-diphosphate kinase: ndk.
  GTP => GMP. GTP + H2O <=> GMP + Diphosphate (R00426, EC 3.6.1.9). Catalysed by nucleoside triphosphate diphosphatase: mazG.
  IDP <=> ITP. ATP + IDP <=> ADP + ITP (R00722, EC 2.7.4.6). Catalysed by nucleoside-diphosphate kinase: ndk.
  ITP => IMP. ITP + H2O <=> IMP + Diphosphate (R00720, EC 3.6.1.66, 3.6.1.8). Catalysed by nucleoside triphosphate diphosphatase: mazG.
  dIDP <=> dITP. ATP + dIDP <=> ADP + dITP (R03530, EC 2.7.4.6). Catalysed by nucleoside-diphosphate kinase: ndk.
  Sulfate => Adenylyl sulfate. ATP + Sulfate <=> Diphosphate + Adenylyl sulfate (R00529, EC 2.7.7.4). Catalysed by sulfate adenylyltransferase subunit 2: cysD (HA399_05250), cysD (HA399_10620), cysD (HA399_10690).

## Modules complete in this genome
  De novo purine biosynthesis, PRPP + glutamine => IMP (M00048)
  Adenine ribonucleotide biosynthesis, IMP => ADP,ATP (M00049)
